Nucleotide Salvage Pathway in Ruminococcus flavefaciens ATCC 19208
Subsystem of EMBL GEMs Ruminococcus flavefaciens ATCC 19208, a genome-scale metabolic model of Ruminococcus flavefaciens ATCC 19208. It holds 88 reactions and 49 genes.
The model file names no subsystems; reactions are grouped by the subsystem or pathway that their identifiers have in BiGG, VMH, KEGG or MetaCyc, so a group may be only a fragment of its pathway.

1. Adenylate kinase (ADK1), EC 2.7.4.3
   AMP + ATP <=> 2 ADP  (cytosol)
   Genes: L870_RS0109415 [WP_028517936_1]

2. Adentylate kinase (GTP) (ADK3), EC 2.7.4.4
   AMP + GTP <=> ADP + GDP  (cytosol)
   Genes: L870_RS0109415 [WP_028517936_1] or L870_RS0110375 [WP_028518090_1]

3. Adenylate cyclase (ADNCYC), EC 4.6.1.1
   ATP => CAMP + Diphosphate  (cytosol)

4. 3',5'-cyclic-nucleotide phosphodiesterase (PDE1), EC 3.1.4.53
   CAMP + H2O => AMP + H+  (cytosol)
   Genes: L870_RS18590 [WP_028518219_1] or WP_080676410.1 or WP_080676429.1

5. ATP amine hydrolysis (spontaneous) (ATPHs), EC 3.5.4.18
   ATP + H+ + H2O => ITP + Ammonium  (cytosol)
   Genes: none (spontaneous)

6. Adentylate kinase (ITP) (ADK4)
   AMP + ITP <=> ADP + IDP  (cytosol)
   Genes: L870_RS0109415 [WP_028517936_1]

7. Nucleoside-triphosphatase (ITP) (NTP10), EC 3.6.1.5
   H2O + ITP => H+ + IDP + Phosphate  (cytosol)
   Genes: rsgA [WP_028518638_1]

8. Nucleoside triphosphate pyrophosphorylase (itp) (NTPP9), EC 3.6.1.8
   H2O + ITP => H+ + IMP + Diphosphate  (cytosol)
   Genes: mazG [WP_028518584_1] or rdgB [WP_028518739_1]

9. 5'-nucleotidase (IMP) (NTD11), EC 3.1.3.5
   H2O + IMP => Inosine + Phosphate  (cytosol)
   Genes: surE [WP_028516528_1]

10. Purine-nucleoside phosphorylase (Inosine) (PUNP5), EC 2.4.2.15
   Inosine + Phosphate <=> Hypoxanthine + Alpha-D-Ribose 1-phosphate  (cytosol)

11. Hypoxanthine phosphoribosyltransferase (Hypoxanthine) (HXPRT), EC 2.4.2.8
   Hypoxanthine + 5-Phospho-alpha-D-ribose 1-diphosphate => IMP + Diphosphate  (cytosol)
   Genes: hpt [WP_028517026_1]

12. Purine-nucleoside phosphorylase (Deoxyinosine) (PUNP6), EC 2.4.2.4
   Deoxyinosine + Phosphate <=> 2-Deoxy-D-ribose 1-phosphate + Hypoxanthine  (cytosol)

13. Deoxyuridine phosphorylase (DURIPP), EC 2.4.2.4
   Deoxyuridine + Phosphate <=> 2-Deoxy-D-ribose 1-phosphate + Uracil  (cytosol)
   Genes: deoD [WP_028517912_1] or L870_RS16315 [WP_037270746_1]

14. Purine-nucleoside phosphorylase (Deoxyadenosine) (PUNP2), EC 2.4.2.1
   Deoxyadenosine + Phosphate <=> 2-Deoxy-D-ribose 1-phosphate + Adenine  (cytosol)
   Genes: deoD [WP_028517912_1]

15. Thymidine phosphorylase (TMDPP), EC 2.4.2.4
   Phosphate + Thymidine <=> 2-Deoxy-D-ribose 1-phosphate + Thymine  (cytosol)
   Genes: L870_RS16315 [WP_037270746_1]

16. Adenine phosphoribosyltransferase (ADPT), EC 2.4.2.8
   Adenine + 5-Phospho-alpha-D-ribose 1-diphosphate => AMP + Diphosphate  (cytosol)
   Genes: L870_RS16715 [WP_051411423_1]

17. Purine-nucleoside phosphorylase (Adenosine) (PUNP1), EC 2.4.2.1
   Adenosine + Phosphate <=> Adenine + Alpha-D-Ribose 1-phosphate  (cytosol)
   Genes: deoD [WP_028517912_1]

18. Purine-nucleoside phosphorylase (Guanosine) (PUNP3), EC 2.4.2.15
   Guanosine + Phosphate <=> Guanine + Alpha-D-Ribose 1-phosphate  (cytosol)

19. Guanine deaminase (GUAD), EC 3.5.4.3
   Guanine + H+ + H2O => Ammonium + Xanthine  (cytosol)
   Genes: WP_080676409.1

20. Guanine phosphoribosyltransferase (GUAPRT), EC 2.4.2.8
   Guanine + 5-Phospho-alpha-D-ribose 1-diphosphate => GMP + Diphosphate  (cytosol)
   Genes: hpt [WP_028517026_1] or L870_RS16715 [WP_051411423_1]

21. Guanylate kinase (GMP:ATP) (GK1), EC 2.7.4.8
   ATP + GMP <=> ADP + GDP  (cytosol)
   Genes: L870_RS0110375 [WP_028518090_1] or WP_028518630.1

22. 5'-nucleotidase (GMP) (NTD9), EC 3.1.3.5
   GMP + H2O => Guanosine + Phosphate  (cytosol)
   Genes: surE [WP_028516528_1]

23. Pyrimidine-nucleoside phosphorylase (uracil) (PYNP2r), EC 2.4.2.3
   Phosphate + Uridine <=> Alpha-D-Ribose 1-phosphate + Uracil  (cytosol)
   Genes: L870_RS16315 [WP_037270746_1]

24. Uracil phosphoribosyltransferase (UPPRT), EC 2.4.2.9
   5-Phospho-alpha-D-ribose 1-diphosphate + Uracil => Diphosphate + UMP  (cytosol)
   Genes: upp [WP_028518104_1] or pyrR [WP_028518882_1]

25. 5'-nucleotidase (UMP) (NTD2), EC 3.1.3.5
   H2O + UMP => Phosphate + Uridine  (cytosol)
   Genes: surE [WP_028516528_1]

26. Uridine kinase  ATPUridine (URIK1), EC 2.7.1.48
   ATP + Uridine => ADP + H+ + UMP  (cytosol)
   Genes: L870_RS0107430 [WP_028517613_1] or L870_RS0110550 [WP_037272018_1]

27. UMP kinase (UMPK), EC 2.7.4.4
   ATP + UMP <=> ADP + UDP  (cytosol)
   Genes: pyrH [WP_028516490_1] or cmk [WP_028517023_1]

28. Uridine kinase (GTP:Uridine) (URIK2), EC 2.7.1.48
   GTP + Uridine => GDP + H+ + UMP  (cytosol)
   Genes: L870_RS0107430 [WP_028517613_1] or L870_RS0110550 [WP_037272018_1]

29. Cytosine deaminase (CSND), EC 3.5.4.1
   Cytosine + H+ + H2O => Ammonium + Uracil  (cytosol)
   Genes: L870_RS0113275 [WP_028518556_1]

30. Cytidylate kinase (CMP) (CYTK1), EC 2.7.4.25
   ATP + CMP <=> ADP + CDP  (cytosol)
   Genes: cmk [WP_028517023_1]

31. Nucleoside-diphosphate kinase (ATP:CDP) (NDPK3), EC 2.7.4.6
   ATP + CDP <=> ADP + CTP  (cytosol)
   Genes: L870_RS0109415 [WP_028517936_1]

32. Nucleoside-triphosphatase (CTP) (NTP5), EC 3.6.1.5
   CTP + H2O => CDP + H+ + Phosphate  (cytosol)
   Genes: rsgA [WP_028518638_1]

33. Ribonucleoside-diphosphate reductase (CDP) (RNDR3), EC 1.17.4.1
   CDP + Reduced thioredoxin => DCDP + H2O + Oxidized thioredoxin  (cytosol)
   Genes: trxA [WP_028518258_1]

34. Cytidylate kinase (dCMP) (CYTK2), EC 2.7.4.25
   ATP + DCMP <=> ADP + DCDP  (cytosol)
   Genes: cmk [WP_028517023_1]

35. Nucleoside-diphosphate kinase (ATP:dCDP) (NDPK7), EC 2.7.4.6
   ATP + DCDP <=> ADP + DCTP  (cytosol)
   Genes: L870_RS0109415 [WP_028517936_1]

36. DCTP deaminase (DCTPD), EC 3.5.4.13
   DCTP + H+ + H2O => DUTP + Ammonium  (cytosol)
   Genes: dcd [WP_028517185_1]

37. DUTP diphosphatase (DUTPDP), EC 3.6.1.23
   DUTP + H2O => DUMP + H+ + Diphosphate  (cytosol)
   Genes: dut [WP_028518407_1]

38. 5'-nucleotidase (dUMP) (NTD1), EC 3.1.3.89
   DUMP + H2O => Deoxyuridine + Phosphate  (cytosol)
   Genes: surE [WP_028516528_1] or L870_RS0101490 [WP_028516609_1]

39. Deoxyuridine kinase (ATP:Deoxyuridine) (DURIK1), EC 2.7.1.21
   ATP + Deoxyuridine => ADP + DUMP + H+  (cytosol)

40. Thymidylate synthase (TMDS), EC 2.1.1.45
   DUMP + 5,10-Methylenetetrahydrofolate => 7,8-Dihydrofolate + DTMP  (cytosol)
   Genes: thyX [WP_028516535_1]

41. DTMP kinase (DTMPK), EC 2.7.4.9
   ATP + DTMP <=> ADP + DTDP  (cytosol)

42. Nucleoside-diphosphate kinase (ATP:dTDP) (NDPK4), EC 2.7.4.6
   ATP + DTDP <=> ADP + DTTP  (cytosol)
   Genes: L870_RS0109415 [WP_028517936_1]

43. Nucleoside triphosphate pyrophosphorylase (dttp) (NTPP7), EC 3.6.1.19
   DTTP + H2O => DTMP + H+ + Diphosphate  (cytosol)
   Genes: mazG [WP_028518584_1]

44. 5'-nucleotidase (dTMP) (NTD5), EC 3.1.3.89
   DTMP + H2O => Phosphate + Thymidine  (cytosol)
   Genes: surE [WP_028516528_1] or L870_RS0101490 [WP_028516609_1]

45. Thymidine kinase (ATP:thymidine) (TMDK1), EC 2.7.1.21
   ATP + Thymidine => ADP + DTMP + H+  (cytosol)

46. Uridylate kinase (dUMP) (URIDK2r), EC 2.7.4.9
   ATP + DUMP <=> ADP + DUDP  (cytosol)
   Genes: pyrH [WP_028516490_1] or cmk [WP_028517023_1]

47. Nucleoside-diphosphate kinase (ATP:dUDP) (NDPK6), EC 2.7.4.6
   ATP + DUDP <=> ADP + DUTP  (cytosol)
   Genes: L870_RS0109415 [WP_028517936_1]

48. Nucleoside triphosphate pyrophosphorylase (dctp) (NTPP3), EC 3.6.1.65
   DCTP + H2O => DCMP + H+ + Diphosphate  (cytosol)
   Genes: L870_RS0101575 [WP_028516626_1] or mazG [WP_028518584_1]

49. 5'-nucleotidase (dCMP) (NTD3), EC 3.1.3.89
   DCMP + H2O => Deoxycytidine + Phosphate  (cytosol)
   Genes: surE [WP_028516528_1] or L870_RS0101490 [WP_028516609_1]

50. Deoxycytidine deaminase (DCYTD), EC 3.5.4.5
   Deoxycytidine + H+ + H2O => Deoxyuridine + Ammonium  (cytosol)
   Genes: L870_RS0100955 [WP_028516512_1] or L870_RS0101940 [WP_028516692_1]

51. Nucleoside triphosphate pyrophosphorylase (ctp) (NTPP4), EC 3.6.1.8
   CTP + H2O => CMP + H+ + Diphosphate  (cytosol)
   Genes: L870_RS0101575 [WP_028516626_1] or mazG [WP_028518584_1]

52. Ribonucleoside triphosphate reductase  CTP (RNTR3), EC 1.17.4.2
   CTP + Reduced thioredoxin => DCTP + H2O + Oxidized thioredoxin  (cytosol)
   Genes: L870_RS0101985 [WP_028516701_1]

53. Diguanylate cyclase (DGUNC)
   2 GTP => 2 Diphosphate + Cyclic diguanosine monophosphate  (cytosol)
   Genes: L870_RS0100105 [WP_028516376_1] or L870_RS0104375 [WP_028517096_1] or L870_RS0104890 [WP_028517188_1] or L870_RS0105555 [WP_028517301_1] or L870_RS0113780 [WP_028518645_1] or L870_RS0114295 [WP_028518722_1] or L870_RS0114800 [WP_028518801_1] or L870_RS0116075 [WP_037272805_1] or L870_RS0111585 [WP_051411533_1] or L870_RS17690 [WP_051411562_1] or L870_RS18765 [WP_051411596_1] or WP_080676317.1 or WP_080676470.1 or WP_080676477.1

54. GTP amine hydrolysis (spontaneous) (GTPHs)
   GTP + H+ + H2O => Ammonium + XTP  (cytosol)
   Genes: none (spontaneous)

55. Nucleoside triphosphate pyrophosphorylase (xtp) (NTPP11), EC 3.6.1.66
   H2O + XTP => H+ + Diphosphate + Xanthosine 5'-phosphate  (cytosol)
   Genes: rdgB [WP_028518739_1]

56. 5'-nucleotidase (XMP) (NTD10), EC 3.1.3.5
   H2O + Xanthosine 5'-phosphate => Phosphate + Xanthosine  (cytosol)
   Genes: surE [WP_028516528_1]

57. Linear diguanylate phosphodiesterase (LDGUNPD)
   H2O + 5-Phosphoguanylyl(3->5)guanosine => 2 GMP + H+  (cytosol)

58. Nucleoside-diphosphate kinase (ATP:GDP) (NDPK1), EC 2.7.4.6
   ATP + GDP <=> ADP + GTP  (cytosol)
   Genes: L870_RS0109415 [WP_028517936_1]

59. Nucleoside-diphosphate kinase (ATP:UDP) (NDPK2), EC 2.7.4.6
   ATP + UDP <=> ADP + UTP  (cytosol)
   Genes: L870_RS0109415 [WP_028517936_1]

60. Nucleoside triphosphate pyrophosphorylase (utp) (NTPP8), EC 3.6.1.8
   H2O + UTP => H+ + Diphosphate + UMP  (cytosol)
   Genes: mazG [WP_028518584_1]

61. Ribonucleoside triphosphate reductase  UTP (RNTR4), EC 1.17.4.2
   Reduced thioredoxin + UTP => DUTP + H2O + Oxidized thioredoxin  (cytosol)
   Genes: L870_RS0101985 [WP_028516701_1]

62. Nicotinate-nucleotide adenylyltransferase (NNATr), EC 2.7.7.18
   ATP + H+ + Nicotinate D-ribonucleotide <=> Deamino-NAD+ + Diphosphate  (cytosol)
   Genes: L870_RS19110 [WP_028518742_1]

63. 5'-nucleotidase (CMP) (NTD4), EC 3.1.3.91
   CMP + H2O => Cytidine + Phosphate  (cytosol)
   Genes: surE [WP_028516528_1]

64. Cytidine deaminase (CYTD), EC 3.5.4.5
   Cytidine + H+ + H2O => Ammonium + Uridine  (cytosol)
   Genes: L870_RS0100955 [WP_028516512_1] or L870_RS0101940 [WP_028516692_1]

65. Cytidine kinase (GTP) (CYTDK2), EC 2.7.1.48
   Cytidine + GTP => CMP + GDP + H+  (cytosol)
   Genes: L870_RS0107430 [WP_028517613_1] or L870_RS0110550 [WP_037272018_1]

66. 5'-nucleotidase (AMP) (NTD7), EC 3.1.3.5
   AMP + H2O => Adenosine + Phosphate  (cytosol)
   Genes: surE [WP_028516528_1]

67. Adenosine kinase (ADNK1), EC 2.7.1.74
   Adenosine + ATP => ADP + AMP + H+  (cytosol)
   Genes: L870_RS0109415 [WP_028517936_1]

68. Nucleoside-triphosphatase (GTP) (NTP3), EC 3.6.5.6
   GTP + H2O => GDP + H+ + Phosphate  (cytosol)
   Genes: rsgA [WP_028518638_1]

69. Nucleoside triphosphate pyrophosphorylase (gtp) (NTPP2), EC 3.6.1.8
   GTP + H2O => GMP + H+ + Diphosphate  (cytosol)
   Genes: mazG [WP_028518584_1]

70. Nucleoside triphosphate pyrophosphorylase (atp) (NTPP6), EC 3.6.1.8
   ATP + H2O => AMP + H+ + Diphosphate  (cytosol)
   Genes: mazG [WP_028518584_1]

71. Nucleoside triphosphate tripolyhydrolase (NTPTP2)
   GTP + H2O => Guanosine + Inorganic triphosphate  (cytosol)
   Genes: L870_RS0105745 [WP_028517335_1]

72. Ribonucleoside-diphosphate reductase (ADP) (RNDR1), EC 1.17.4.1
   ADP + Reduced thioredoxin => DADP + H2O + Oxidized thioredoxin  (cytosol)
   Genes: trxA [WP_028518258_1]

73. Deoxyadenylate kinase (DADK), EC 2.7.4.3
   ATP + DAMP <=> ADP + DADP  (cytosol)
   Genes: L870_RS0103410 [WP_028516942_1] or L870_RS0109415 [WP_028517936_1]

74. Nucleoside-diphosphate kinase (ATP:dADP) (NDPK8), EC 2.7.4.6
   ATP + DADP <=> ADP + DATP  (cytosol)
   Genes: L870_RS0109415 [WP_028517936_1]

75. DATP amine hydrolysis (spontaneous) (DATPHs)
   DATP + H+ + H2O => DITP + Ammonium  (cytosol)
   Genes: none (spontaneous)

76. Nucleoside triphosphate pyrophosphorylase (ditp) (NTPP10), EC 3.6.1.66
   DITP + H2O => DIMP + H+ + Diphosphate  (cytosol)
   Genes: mazG [WP_028518584_1] or rdgB [WP_028518739_1]

77. 5'-nucleotidase (dIMP) (NTD12)
   DIMP + H2O => Deoxyinosine + Phosphate  (cytosol)
   Genes: surE [WP_028516528_1] or L870_RS0101490 [WP_028516609_1]

78. Nucleoside triphosphate pyrophosphorylase (datp) (NTPP5), EC 3.6.1.19
   DATP + H2O => DAMP + H+ + Diphosphate  (cytosol)
   Genes: mazG [WP_028518584_1]

79. 5'-nucleotidase (dAMP) (NTD6), EC 3.1.3.89
   DAMP + H2O => Deoxyadenosine + Phosphate  (cytosol)
   Genes: surE [WP_028516528_1] or L870_RS0101490 [WP_028516609_1]

80. Ribonucleoside-diphosphate reductase (GDP) (RNDR2), EC 1.17.4.1
   GDP + Reduced thioredoxin => DGDP + H2O + Oxidized thioredoxin  (cytosol)
   Genes: trxA [WP_028518258_1]

81. Deoxyguanylate kinase (dGMP:ATP) (DGK1), EC 2.7.4.8
   ATP + DGMP <=> ADP + DGDP  (cytosol)
   Genes: L870_RS0110375 [WP_028518090_1] or WP_028518630.1

82. Nucleoside-diphosphate kinase (ATP:dGDP) (NDPK5), EC 2.7.4.6
   ATP + DGDP <=> ADP + DGTP  (cytosol)
   Genes: L870_RS0109415 [WP_028517936_1]

83. Nucleoside triphosphate pyrophosphorylase (dgtp) (NTPP1), EC 3.6.1.19
   DGTP + H2O => DGMP + H+ + Diphosphate  (cytosol)
   Genes: mazG [WP_028518584_1]

84. 5'-nucleotidase (dGMP) (NTD8), EC 3.1.3.89
   DGMP + H2O => Deoxyguanosine + Phosphate  (cytosol)
   Genes: surE [WP_028516528_1] or L870_RS0101490 [WP_028516609_1]

85. Nucleoside triphosphate tripolyhydrolase (NTPTP1), EC 3.1.5.1
   DGTP + H2O => Deoxyguanosine + Inorganic triphosphate  (cytosol)
   Genes: L870_RS0105745 [WP_028517335_1] or L870_RS0114550 [WP_028518762_1]

86. Ribonucleoside-diphosphate reductase (UDP) (RNDR4), EC 1.17.4.1
   Reduced thioredoxin + UDP => DUDP + H2O + Oxidized thioredoxin  (cytosol)
   Genes: trxA [WP_028518258_1]

87. Ribonucleoside triphosphate reductase  ATP (RNTR1), EC 1.17.4.2
   ATP + Reduced thioredoxin => DATP + H2O + Oxidized thioredoxin  (cytosol)
   Genes: L870_RS0101985 [WP_028516701_1]

88. Ribonucleoside triphosphate reductase  GTP (RNTR2), EC 1.17.4.2
   GTP + Reduced thioredoxin => DGTP + H2O + Oxidized thioredoxin  (cytosol)
   Genes: L870_RS0101985 [WP_028516701_1]

Genes: L870_RS0109415, L870_RS0110375, L870_RS16715, L870_RS0113275, L870_RS0100955, L870_RS0101940, L870_RS0107430, L870_RS0110550, cmk, L870_RS0103410, dcd, WP_028518630.1, L870_RS0100105, L870_RS0104375, L870_RS0104890, L870_RS0105555, L870_RS0113780, L870_RS0114295, L870_RS0114800, L870_RS0116075, L870_RS0111585, L870_RS17690, L870_RS18765, WP_080676317.1, WP_080676470.1, WP_080676477.1, deoD, L870_RS16315, dut, WP_080676409.1, hpt, L870_RS19110, surE, L870_RS0101490, rsgA, mazG, rdgB, L870_RS0101575, L870_RS0105745, L870_RS0114550, L870_RS18590, WP_080676410.1, WP_080676429.1, trxA, L870_RS0101985, thyX, pyrH, upp, pyrR